TCA cycle IV (2-oxoglutarate decarboxylase) in an organism or community that the file does not name
Subsystem of Andres (Talon-Jost/SynCom), a genome-scale metabolic model of an organism or community that the file does not name. It holds 27 reactions and 32 genes.

- NAD + L-Malate <-> H+ + NADH + Oxaloacetate in the cytosol. (S)-malate:NAD+ oxidoreductase (EC 1.1.1.37), no gene assigned.
- H2O + Acetyl-CoA + Oxaloacetate -> H+ + CoA + Citrate in the cytosol. acetyl-CoA:oxaloacetate C-acetyltransferase (thioester-hydrolysing) (EC 2.3.3.3, 2.3.3.16, 2.3.3.1, 4.1.3.7), encoded by gnl_DSMZ_unitig_0_quiver_consensus_2026772_2027866.
- Citrate <-> Isocitrate in the cytosol. citrate hydroxymutase (EC 4.2.1.3, 4.2.1.4), encoded by gnl_DSMZ_unitig_0_quiver_consensus_2027995_2030502.
- NADP + Isocitrate -> CO2 + 2-Oxoglutarate + NADPH in the cytosol. Isocitrate:NADP+ oxidoreductase (decarboxylating) (EC 1.1.1.42), encoded by gnl_DSMZ_unitig_0_quiver_consensus_4513080_4511827 or gnl_DSMZ_unitig_0_quiver_consensus_4513599_4515773.
- H+ + 2-Oxoglutarate -> CO2 + 4-Oxobutanoate in the cytosol. 2-Oxoglutarate carboxy-lyase (EC 4.1.1.71), encoded by gnl_DSMZ_unitig_0_quiver_consensus_1867799_1866030 or gnl_DSMZ_unitig_0_quiver_consensus_6007914_6006193.
- H2O + NADP + 4-Oxobutanoate -> 2 H+ + NADPH + Succinate in the cytosol. Succinate-semialdehyde:NADP+ oxidoreductase (EC 1.2.1.79), encoded by gnl_DSMZ_unitig_0_quiver_consensus_1266850_1265372 or gnl_DSMZ_unitig_0_quiver_consensus_1271596_1270181 or gnl_DSMZ_unitig_0_quiver_consensus_2336076_2337554 or gnl_DSMZ_unitig_0_quiver_consensus_240730_242166 or gnl_DSMZ_unitig_0_quiver_consensus_2675802_2677316 or gnl_DSMZ_unitig_0_quiver_consensus_3129301_3130752 or gnl_DSMZ_unitig_0_quiver_consensus_3474543_3475964 or gnl_DSMZ_unitig_0_quiver_consensus_3929091_3930542 or gnl_DSMZ_unitig_0_quiver_consensus_398718_397255 or gnl_DSMZ_unitig_0_quiver_consensus_4062040_4060589 or gnl_DSMZ_unitig_0_quiver_consensus_4098407_4096932 or gnl_DSMZ_unitig_0_quiver_consensus_4192410_4190968 or gnl_DSMZ_unitig_0_quiver_consensus_4339104_4340543 or gnl_DSMZ_unitig_0_quiver_consensus_4456539_4457882 or gnl_DSMZ_unitig_0_quiver_consensus_5575875_5574460 or gnl_DSMZ_unitig_0_quiver_consensus_5932829_5931387 or gnl_DSMZ_unitig_0_quiver_consensus_6231957_6233459 or gnl_DSMZ_unitig_0_quiver_consensus_6529508_6530965 or gnl_DSMZ_unitig_0_quiver_consensus_6859512_6858040.
- Succinate + Ubiquinone-8 -> Fumarate + Ubiquinol-8 in the cytosol. fumarate reductase complex (i.e. FRD, involved in anaerobic respiration, repressed in aerobic respiration) (EC 1.3.5.1), encoded by gnl_DSMZ_unitig_0_quiver_consensus_1882516_1882881 or gnl_DSMZ_unitig_0_quiver_consensus_1882894_1884657 or gnl_DSMZ_unitig_0_quiver_consensus_1884676_1885365.
- L-Malate <-> H2O + Fumarate in the cytosol. (S)-malate hydro-lyase (fumarate-forming) (EC 4.2.1.2), encoded by gnl_DSMZ_unitig_0_quiver_consensus_1055339_1056694 or gnl_DSMZ_unitig_0_quiver_consensus_4995186_4996556 or gnl_DSMZ_unitig_0_quiver_consensus_5563917_5565257 or gnl_DSMZ_unitig_0_quiver_consensus_6948567_6949952.
- Fumarate + Menaquinol 8 -> Succinate + Menaquinone 8 in the cytosol. fumarate reductase (EC 1.3.5.1), encoded by gnl_DSMZ_unitig_0_quiver_consensus_1882516_1882881 or gnl_DSMZ_unitig_0_quiver_consensus_1882894_1884657 or gnl_DSMZ_unitig_0_quiver_consensus_1884676_1885365.
- Succinate + Ubiquinone-6 -> Fumarate + Ubiquinol-6 in the cytosol. Succinic dehydrogenase (EC 1.3.5.1), encoded by gnl_DSMZ_unitig_0_quiver_consensus_1882516_1882881 or gnl_DSMZ_unitig_0_quiver_consensus_1882894_1884657 or gnl_DSMZ_unitig_0_quiver_consensus_1884676_1885365.
- Fumarate + 2-Demethylmenaquinol 8 -> Succinate + 2-Demethylmenaquinone 8 in the cytosol. fumarate reductase (EC 1.3.5.1), encoded by gnl_DSMZ_unitig_0_quiver_consensus_1882516_1882881 or gnl_DSMZ_unitig_0_quiver_consensus_1882894_1884657 or gnl_DSMZ_unitig_0_quiver_consensus_1884676_1885365.
- Fumarate [cytosol] + mql7 [extracellular space] <-> Succinate [cytosol] + Menaquinone 7 [extracellular space]. succinate dehydrogenase (menaquinol 7:0 proton) (EC 1.3.5.1), encoded by gnl_DSMZ_unitig_0_quiver_consensus_1882516_1882881 or gnl_DSMZ_unitig_0_quiver_consensus_1882894_1884657 or gnl_DSMZ_unitig_0_quiver_consensus_1884676_1885365.
- Fumarate [cytosol] + methymenaquinol 7 [extracellular space] -> Succinate [cytosol] + methylmenaquinone 7 [extracellular space]. succinate dehydrogenase (methylmenaquinol 7: 0proton) (EC 1.3.5.1), encoded by gnl_DSMZ_unitig_0_quiver_consensus_1882516_1882881 or gnl_DSMZ_unitig_0_quiver_consensus_1882894_1884657 or gnl_DSMZ_unitig_0_quiver_consensus_1884676_1885365.
- H+ + 2-Oxoglutarate + Isochorismate -> CO2 + Pyruvate + SHCHC in the cytosol. menaquinone biosynthesis protein-related (EC 4.1.1.71), encoded by gnl_DSMZ_unitig_0_quiver_consensus_1867799_1866030 or gnl_DSMZ_unitig_0_quiver_consensus_6007914_6006193.
- NADP + Isocitrate <-> H+ + NADPH + Oxalosuccinate in the cytosol. Isocitrate:NADP+ oxidoreductase (decarboxylating) (EC 1.1.1.42), encoded by gnl_DSMZ_unitig_0_quiver_consensus_4513080_4511827 or gnl_DSMZ_unitig_0_quiver_consensus_4513599_4515773.
- H+ + Oxalosuccinate -> CO2 + 2-Oxoglutarate in the cytosol. oxalosuccinate carboxy-lyase (2-oxoglutarate-forming) (EC 1.1.1.42), encoded by gnl_DSMZ_unitig_0_quiver_consensus_4513080_4511827 or gnl_DSMZ_unitig_0_quiver_consensus_4513599_4515773.
- NADP + D-threo-Isocitric acid <-> H+ + NADPH + Oxalosuccinate in the cytosol. Isocitrate:NADP+ oxidoreductase (EC 1.1.1.42), encoded by gnl_DSMZ_unitig_0_quiver_consensus_4513080_4511827 or gnl_DSMZ_unitig_0_quiver_consensus_4513599_4515773.
- NADP + D-erythro-Isocitric acid <-> H+ + NADPH + Oxalosuccinate in the cytosol. Isocitrate:NADP+ oxidoreductase (EC 1.1.1.42), encoded by gnl_DSMZ_unitig_0_quiver_consensus_4513080_4511827 or gnl_DSMZ_unitig_0_quiver_consensus_4513599_4515773.
- Isocitrate <-> H2O + cis-Aconitate in the cytosol. isocitrate hydro-lyase (cis-aconitate-forming) (EC 4.2.1.3, 4.2.1.4), encoded by gnl_DSMZ_unitig_0_quiver_consensus_2027995_2030502.
- Citrate <-> H2O + cis-Aconitate in the cytosol. citrate hydro-lyase (cis-aconitate-forming) (EC 4.2.1.3, 4.2.1.4), encoded by gnl_DSMZ_unitig_0_quiver_consensus_2027995_2030502.
- D-threo-Isocitric acid <-> H2O + cis-Aconitate in the cytosol. isocitrate hydro-lyase (cis-aconitate-forming) (EC 4.2.1.3, 4.2.1.4), encoded by gnl_DSMZ_unitig_0_quiver_consensus_2027995_2030502.
- D-erythro-Isocitric acid <-> H2O + cis-Aconitate in the cytosol. isocitrate hydro-lyase (cis-aconitate-forming) (EC 4.2.1.3, 4.2.1.4), encoded by gnl_DSMZ_unitig_0_quiver_consensus_2027995_2030502.
- Citrate <-> D-threo-Isocitric acid in the cytosol. citrate hydroxymutase (EC 4.2.1.3, 4.2.1.4), encoded by gnl_DSMZ_unitig_0_quiver_consensus_2027995_2030502.
- NADP + D-threo-Isocitric acid -> CO2 + 2-Oxoglutarate + NADPH in the cytosol. Isocitrate:NADP+ oxidoreductase (decarboxylating) (EC 1.1.1.42), encoded by gnl_DSMZ_unitig_0_quiver_consensus_4513080_4511827 or gnl_DSMZ_unitig_0_quiver_consensus_4513599_4515773.
- Citrate <-> D-erythro-Isocitric acid in the cytosol. citrate hydroxymutase (EC 4.2.1.3, 4.2.1.4), encoded by gnl_DSMZ_unitig_0_quiver_consensus_2027995_2030502.
- NADP + D-erythro-Isocitric acid -> CO2 + 2-Oxoglutarate + NADPH in the cytosol. Isocitrate:NADP+ oxidoreductase (decarboxylating) (EC 1.1.1.42), encoded by gnl_DSMZ_unitig_0_quiver_consensus_4513080_4511827 or gnl_DSMZ_unitig_0_quiver_consensus_4513599_4515773.
- CO2 + Succinatesemialdehyde-thiamindiphosphateanion -> H+ + TPP + 2-Oxoglutarate in the cytosol. alpha-ketoglutarate decarboxylase (EC 4.1.1.71), encoded by gnl_DSMZ_unitig_0_quiver_consensus_1867799_1866030 or gnl_DSMZ_unitig_0_quiver_consensus_6007914_6006193.

Genes: gnl_DSMZ_unitig_0_quiver_consensus_4513080_4511827, gnl_DSMZ_unitig_0_quiver_consensus_4513599_4515773, gnl_DSMZ_unitig_0_quiver_consensus_1867799_1866030, gnl_DSMZ_unitig_0_quiver_consensus_6007914_6006193, gnl_DSMZ_unitig_0_quiver_consensus_2026772_2027866, gnl_DSMZ_unitig_0_quiver_consensus_1266850_1265372, gnl_DSMZ_unitig_0_quiver_consensus_1271596_1270181, gnl_DSMZ_unitig_0_quiver_consensus_2336076_2337554, gnl_DSMZ_unitig_0_quiver_consensus_240730_242166, gnl_DSMZ_unitig_0_quiver_consensus_2675802_2677316, gnl_DSMZ_unitig_0_quiver_consensus_3129301_3130752, gnl_DSMZ_unitig_0_quiver_consensus_3474543_3475964, gnl_DSMZ_unitig_0_quiver_consensus_3929091_3930542, gnl_DSMZ_unitig_0_quiver_consensus_398718_397255, gnl_DSMZ_unitig_0_quiver_consensus_4062040_4060589, gnl_DSMZ_unitig_0_quiver_consensus_4098407_4096932, gnl_DSMZ_unitig_0_quiver_consensus_4192410_4190968, gnl_DSMZ_unitig_0_quiver_consensus_4339104_4340543, gnl_DSMZ_unitig_0_quiver_consensus_4456539_4457882, gnl_DSMZ_unitig_0_quiver_consensus_5575875_5574460, gnl_DSMZ_unitig_0_quiver_consensus_5932829_5931387, gnl_DSMZ_unitig_0_quiver_consensus_6231957_6233459, gnl_DSMZ_unitig_0_quiver_consensus_6529508_6530965, gnl_DSMZ_unitig_0_quiver_consensus_6859512_6858040, gnl_DSMZ_unitig_0_quiver_consensus_1055339_1056694, gnl_DSMZ_unitig_0_quiver_consensus_4995186_4996556, gnl_DSMZ_unitig_0_quiver_consensus_5563917_5565257, gnl_DSMZ_unitig_0_quiver_consensus_6948567_6949952, gnl_DSMZ_unitig_0_quiver_consensus_2027995_2030502, gnl_DSMZ_unitig_0_quiver_consensus_1882516_1882881, gnl_DSMZ_unitig_0_quiver_consensus_1882894_1884657, gnl_DSMZ_unitig_0_quiver_consensus_1884676_1885365